Microbial metabolism in diverse environments - Phalacrocorax aristotelis (European shag)
KEGG pathway parx01120
Organism: Phalacrocorax aristotelis (European shag) (Eukaryotes > Animals > Birds > other Neoaves)
Projected from a reference pathway through KEGG orthologs, so not all of it need apply to this organism.
Only part of this genome's gene assignments is listed here.
Class: Pathway map

## Pentose phosphate pathway, non-oxidative phase, fructose-6P => ribose-5P (module M00007, complete in this genome)
1) D-Fructose 6-phosphate + D-Glyceraldehyde 3-phosphate <=> D-Erythrose 4-phosphate + D-Xylulose 5-phosphate (R01067, EC 2.2.1.1). Catalysed by transketolase: TKT (142058641).
2) D-Erythrose 4-phosphate + D-Fructose 6-phosphate <=> Sedoheptulose 7-phosphate + D-Glyceraldehyde 3-phosphate. Sedoheptulose 7-phosphate + D-Glyceraldehyde 3-phosphate <=> D-Erythrose 4-phosphate + D-Fructose 6-phosphate (R08575, EC 2.2.1.2). Catalysed by transaldolase: TALDO1 (142058065).
3) Sedoheptulose 7-phosphate + D-Glyceraldehyde 3-phosphate <=> D-Ribose 5-phosphate + D-Xylulose 5-phosphate (R01641, EC 2.2.1.1). Catalysed by transketolase: TKT.
4) D-Xylulose 5-phosphate <=> D-Ribulose 5-phosphate. Reaction R01529.
5) D-Ribulose 5-phosphate <=> D-Ribose 5-phosphate. D-Ribose 5-phosphate <=> D-Ribulose 5-phosphate (R01056, EC 5.3.1.6). Catalysed by ribose 5-phosphate isomerase A: RPIA (142056769).

## Pentose phosphate pathway, oxidative phase, glucose-6P => ribulose-5P (module M00006, complete in this genome)
1) beta-D-Glucose 6-phosphate <=> D-Glucono-1,5-lactone 6-phosphate. beta-D-Glucose 6-phosphate + NADP+ <=> D-Glucono-1,5-lactone 6-phosphate + NADPH + H+ (R02736, EC 1.1.1.363, 1.1.1.49). Catalysed by hexose-6-phosphate dehydrogenase: H6PD (142066639).
2) D-Glucono-1,5-lactone 6-phosphate <=> 6-Phospho-D-gluconate. D-Glucono-1,5-lactone 6-phosphate + H2O <=> 6-Phospho-D-gluconate (R02035, EC 3.1.1.31). Catalysed by 6-phosphogluconolactonase: PGLS (142048898).
3) 6-Phospho-D-gluconate <=> D-Ribulose 5-phosphate. 6-Phospho-D-gluconate + NADP+ <=> D-Ribulose 5-phosphate + CO2 + NADPH + H+ (R01528, EC 1.1.1.44). Catalysed by 6-phosphogluconate dehydrogenase: PGD (142066658). Alternatively: 6-Phospho-D-gluconate + NAD+ <=> D-Ribulose 5-phosphate + CO2 + NADH + H+ (R10221, EC 1.1.1.343). Catalysed by 6-phosphogluconate dehydrogenase: PGD.

## Reductive pentose phosphate cycle (Calvin cycle) (module M00165, partly present)
1) CO2 + D-Ribulose 1,5-bisphosphate <=> 3-Phospho-D-glycerate. Reaction R00024.
2) 3-Phospho-D-glycerate <=> 3-Phospho-D-glyceroyl phosphate. ATP + 3-Phospho-D-glycerate <=> ADP + 3-Phospho-D-glyceroyl phosphate (R01512, EC 2.7.2.3). Catalysed by phosphoglycerate kinase: PGK1 (142062986).
3) 3-Phospho-D-glyceroyl phosphate <=> D-Glyceraldehyde 3-phosphate. D-Glyceraldehyde 3-phosphate + Orthophosphate + NAD+ <=> 3-Phospho-D-glyceroyl phosphate + NADH + H+ (R01061, EC 1.2.1.12). Catalysed by glyceraldehyde 3-phosphate dehydrogenase (phosphorylating): GAPDH (142063945).
4) D-Glyceraldehyde 3-phosphate <=> Glycerone phosphate (R01015, EC 5.3.1.1). Catalysed by triosephosphate isomerase (TIM): TPI1 (142064510).
5) D-Glyceraldehyde 3-phosphate + Glycerone phosphate <=> D-Fructose 1,6-bisphosphate. D-Fructose 1,6-bisphosphate <=> Glycerone phosphate + D-Glyceraldehyde 3-phosphate (R01068, EC 4.1.2.13). Catalysed by fructose-bisphosphate aldolase, class I: ALDOC (142066075).
6) D-Fructose 1,6-bisphosphate <=> D-Fructose 6-phosphate. D-Fructose 1,6-bisphosphate + H2O <=> D-Fructose 6-phosphate + Orthophosphate (R00762, EC 3.1.3.11). Catalysed by fructose-1,6-bisphosphatase I: 142050624, 142050625.
7) D-Fructose 6-phosphate + D-Glyceraldehyde 3-phosphate <=> D-Erythrose 4-phosphate + D-Xylulose 5-phosphate. Reaction R01067 (TKT), as in step 1 of module M00007.
8) D-Erythrose 4-phosphate + Glycerone phosphate <=> Sedoheptulose 1,7-bisphosphate. Sedoheptulose 1,7-bisphosphate <=> Glycerone phosphate + D-Erythrose 4-phosphate (R01829, EC 4.1.2.13). Catalysed by fructose-bisphosphate aldolase, class I: ALDOC.
9) From the product of step 7: D-Erythrose 4-phosphate + D-Fructose 6-phosphate <=> Sedoheptulose 7-phosphate + D-Glyceraldehyde 3-phosphate. Reaction R08575 (TALDO1), as in step 2 of module M00007.
10) From the product of step 8: Sedoheptulose 1,7-bisphosphate <=> Sedoheptulose 7-phosphate. Reaction R01845.
11) Sedoheptulose 7-phosphate + D-Glyceraldehyde 3-phosphate <=> D-Ribose 5-phosphate + D-Xylulose 5-phosphate. Reaction R01641 (TKT), as in step 3 of module M00007.
12) D-Ribose 5-phosphate <=> D-Ribulose 5-phosphate. Reaction R01056 (RPIA), as in step 5 of module M00007.
13) From the product of step 11: D-Xylulose 5-phosphate <=> D-Ribulose 5-phosphate. Reaction R01529.
14) D-Ribulose 5-phosphate <=> D-Ribulose 1,5-bisphosphate. Reaction R01523.

## Pentose phosphate pathway (Pentose phosphate cycle) (module M00004, partly present)
1) beta-D-Glucose 6-phosphate <=> D-Glucono-1,5-lactone 6-phosphate. Reaction R02736 (H6PD), as in step 1 of module M00006.
2) D-Glucono-1,5-lactone 6-phosphate <=> 6-Phospho-D-gluconate. Reaction R02035 (PGLS), as in step 2 of module M00006.
3) 6-Phospho-D-gluconate <=> D-Ribulose 5-phosphate. Reaction R01528 (PGD), as in step 3 of module M00006. Alternatively: Reaction R10221 (PGD), as in step 3 of module M00006.
4) D-Ribulose 5-phosphate <=> D-Xylulose 5-phosphate. Reaction R01529.
5) From the product of step 3: D-Ribulose 5-phosphate <=> D-Ribose 5-phosphate. Reaction R01056 (RPIA), as in step 5 of module M00007.
6) D-Ribose 5-phosphate + D-Xylulose 5-phosphate <=> Sedoheptulose 7-phosphate + D-Glyceraldehyde 3-phosphate. Reaction R01641 (TKT), as in step 3 of module M00007.
7) Sedoheptulose 7-phosphate + D-Glyceraldehyde 3-phosphate <=> D-Erythrose 4-phosphate + D-Fructose 6-phosphate. Reaction R08575 (TALDO1), as in step 2 of module M00007.
8) D-Erythrose 4-phosphate + D-Xylulose 5-phosphate <=> D-Fructose 6-phosphate + D-Glyceraldehyde 3-phosphate. Reaction R01067 (TKT), as in step 1 of module M00007.
9) D-Fructose 6-phosphate <=> alpha-D-Glucose 6-phosphate. alpha-D-Glucose 6-phosphate <=> D-Fructose 6-phosphate (R13199, EC 5.3.1.9). Catalysed by glucose-6-phosphate isomerase: GPI (142060974).
10) alpha-D-Glucose 6-phosphate <=> beta-D-Glucose 6-phosphate (R02739, EC 5.3.1.9). Catalysed by glucose-6-phosphate isomerase: GPI.

## Further reactions
  Acetyl-CoA <=> Malonyl-CoA. ATP + Acetyl-CoA + HCO3- <=> ADP + Orthophosphate + Malonyl-CoA (R00742, EC 6.4.1.2). Catalysed by acetyl-CoA carboxylase / biotin carboxylase 2: ACACB (142064779); acetyl-CoA carboxylase / biotin carboxylase 1: ACACA (142066120).
  3-Hydroxypropionyl-CoA <=> Propenoyl-CoA. 3-Hydroxypropionyl-CoA <=> Propenoyl-CoA + H2O (R03045, EC 4.2.1.17). Catalysed by enoyl-CoA hydratase: ECHS1 (142064572); enoyl-CoA hydratase / 3-hydroxyacyl-CoA dehydrogenase / 3,2-trans-enoyl-CoA isomerase: EHHADH (142060003); enoyl-CoA hydratase / long-chain 3-hydroxyacyl-CoA dehydrogenase: HADHA (142054178).
  Propanoyl-CoA <=> (S)-Methylmalonyl-CoA. ATP + Propanoyl-CoA + HCO3- <=> ADP + Orthophosphate + (S)-Methylmalonyl-CoA (R01859, EC 6.4.1.3). Catalysed by propionyl-CoA carboxylase alpha subunit: PCCA (142056001); propionyl-CoA carboxylase beta subunit: PCCB (142059996).
  (R)-Methylmalonyl-CoA <=> Succinyl-CoA (R00833, EC 5.4.99.2). Catalysed by methylmalonyl-CoA mutase: MMUT (142054270).
  Succinate <=> Fumarate. Quinone + Succinate <=> Hydroquinone + Fumarate (R02164, EC 1.3.5.1). Catalysed by succinate dehydrogenase (ubiquinone) iron-sulfur subunit: SDHB (142066374); succinate dehydrogenase (ubiquinone) cytochrome b560 subunit: SDHC (142048162).
  Fumarate <=> (S)-Malate. (S)-Malate <=> Fumarate + H2O (R01082, EC 4.2.1.2). Catalysed by fumarate hydratase, class II: FH (142053176).
  Crotonoyl-CoA <=> (S)-3-Hydroxybutanoyl-CoA. (S)-3-Hydroxybutanoyl-CoA <=> Crotonoyl-CoA + H2O (R03026, EC 4.2.1.17). Catalysed by enoyl-CoA hydratase: ECHS1; enoyl-CoA hydratase / 3-hydroxyacyl-CoA dehydrogenase / 3,2-trans-enoyl-CoA isomerase: EHHADH; enoyl-CoA hydratase / long-chain 3-hydroxyacyl-CoA dehydrogenase: HADHA.
  (S)-3-Hydroxybutanoyl-CoA <=> Acetoacetyl-CoA. (S)-3-Hydroxybutanoyl-CoA + NAD+ <=> Acetoacetyl-CoA + NADH + H+ (R01975, EC 1.1.1.35). Catalysed by 3-hydroxyacyl-CoA dehydrogenase: HADH (142056230); enoyl-CoA hydratase / 3-hydroxyacyl-CoA dehydrogenase / 3,2-trans-enoyl-CoA isomerase: EHHADH.
  Acetoacetyl-CoA <=> Acetyl-CoA. 2 Acetyl-CoA <=> CoA + Acetoacetyl-CoA (R00238, EC 2.3.1.9). Catalysed by acetyl-CoA C-acetyltransferase: ACAT1 (142052461), ACAT2 (142054869).
  Pyruvate <=> Oxaloacetate. ATP + Pyruvate + HCO3- <=> ADP + Orthophosphate + Oxaloacetate (R00344, EC 6.4.1.1). Catalysed by pyruvate carboxylase: 142049165.
  Oxaloacetate <=> (S)-Malate. (S)-Malate + NAD+ <=> Oxaloacetate + NADH + H+ (R00342, EC 1.1.1.37). Catalysed by malate dehydrogenase: MDH1 (142055020); malate dehydrogenase: MDH2 (142066019).
  2-Oxoglutarate <=> Isocitrate. Isocitrate + NADP+ <=> 2-Oxoglutarate + CO2 + NADPH + H+ (R00267, EC 1.1.1.42). Catalysed by isocitrate dehydrogenase: IDH1 (142057514), IDH2 (142060548).
  Isocitrate <=> cis-Aconitate. Isocitrate <=> cis-Aconitate + H2O (R01900, EC 4.2.1.3). Catalysed by aconitate hydratase: ACO2 (142049968), ACO1 (142050580).
  cis-Aconitate <=> Citrate. Citrate <=> cis-Aconitate + H2O (R01325, EC 4.2.1.3). Catalysed by aconitate hydratase: ACO2, ACO1.
  Citrate <=> Acetyl-CoA. ATP + Citrate + CoA <=> ADP + Orthophosphate + Acetyl-CoA + Oxaloacetate (R00352, EC 2.3.3.8). Catalysed by ATP citrate (pro-S)-lyase: ACLY (142067697).
  Oxaloacetate + Acetyl-CoA <=> Citrate. Citrate + CoA <=> Acetyl-CoA + H2O + Oxaloacetate (R00351, EC 2.3.3.1). Catalysed by citrate synthase: CS (142048542).
  Isocitrate <=> Oxalosuccinate. Isocitrate + NADP+ <=> Oxalosuccinate + NADPH + H+ (R01899, EC 1.1.1.42). Catalysed by isocitrate dehydrogenase: IDH1, IDH2.
  Oxalosuccinate <=> 2-Oxoglutarate. Oxalosuccinate <=> 2-Oxoglutarate + CO2 (R00268, EC 1.1.1.42). Catalysed by isocitrate dehydrogenase: IDH1, IDH2.
  2-Oxoglutarate <=> L-Glutamate. L-Glutamate + NADP+ + H2O <=> 2-Oxoglutarate + Ammonia + NADPH + H+ (R00248, EC 1.4.1.3). Catalysed by glutamate dehydrogenase (NAD(P)+): GLUD1 (142064403).
  Glutaryl-CoA <=> Crotonoyl-CoA. Glutaryl-CoA + Electron-transferring flavoprotein <=> Crotonoyl-CoA + Reduced electron-transferring flavoprotein + CO2 (R02488, EC 1.3.8.6). Catalysed by glutaryl-CoA dehydrogenase: GCDH (142048854).
  L-2-Aminoadipate <=> 2-Oxoadipate. L-2-Aminoadipate + 2-Oxoglutarate <=> 2-Oxoadipate + L-Glutamate (R01939, EC 2.6.1.39). Catalysed by kynurenine/2-aminoadipate aminotransferase: AADAT (142056402).
  Glycine <=> L-Serine. 5,10-Methylenetetrahydrofolate + Glycine + H2O <=> Tetrahydrofolate + L-Serine (R00945, EC 2.1.2.1). Catalysed by glycine hydroxymethyltransferase: SHMT2 (142048714), SHMT1 (142062412).
  L-Serine <=> Hydroxypyruvate. L-Serine + Glyoxylate <=> Hydroxypyruvate + Glycine (R00588, EC 2.6.1.45). Catalysed by alanine-glyoxylate transaminase / serine-glyoxylate transaminase / serine-pyruvate transaminase: AGXT (142060080).
  Hydroxypyruvate <=> D-Glycerate. D-Glycerate + NAD+ <=> Hydroxypyruvate + NADH + H+ (R01388, EC 1.1.1.81). Catalysed by glyoxylate/hydroxypyruvate reductase: GRHPR (142050620).
  D-Glycerate <=> 2-Phospho-D-glycerate. D-Glycerate + ATP <=> 2-Phospho-D-glycerate + ADP (R08572, EC 2.7.1.165). Catalysed by glycerate 2-kinase: GLYCTK (142058684).
  5-Carboxy-2-pentenoyl-CoA <=> (3S)-3-Hydroxyadipyl-CoA. 5-Carboxy-2-pentenoyl-CoA + H2O <=> (3S)-3-Hydroxyadipyl-CoA (R06942, EC 4.2.1.17). Catalysed by enoyl-CoA hydratase: ECHS1; enoyl-CoA hydratase / 3-hydroxyacyl-CoA dehydrogenase / 3,2-trans-enoyl-CoA isomerase: EHHADH; enoyl-CoA hydratase / long-chain 3-hydroxyacyl-CoA dehydrogenase: HADHA.
  (3S)-3-Hydroxyadipyl-CoA <=> 3-Oxoadipyl-CoA. (3S)-3-Hydroxyadipyl-CoA + NAD+ <=> 3-Oxoadipyl-CoA + NADH + H+ (R06941, EC 1.1.1.35). Catalysed by 3-hydroxyacyl-CoA dehydrogenase: HADH; enoyl-CoA hydratase / 3-hydroxyacyl-CoA dehydrogenase / 3,2-trans-enoyl-CoA isomerase: EHHADH.
  Oxaloacetate <=> L-Aspartate. L-Aspartate + 2-Oxoglutarate <=> Oxaloacetate + L-Glutamate (R00355, EC 2.6.1.1). Catalysed by aspartate aminotransferase, mitochondrial: GOT2 (142061153).
  Pyruvate <=> L-Alanine. L-Alanine + 2-Oxoglutarate <=> Pyruvate + L-Glutamate (R00258, EC 2.6.1.2). Catalysed by alanine transaminase: 142053827, GPT2 (142061025).
  Acetate <=> Acetyl-CoA. ATP + Acetate + CoA <=> AMP + Diphosphate + Acetyl-CoA (R00235, EC 6.2.1.1). Catalysed by acetyl-CoA synthetase: ACSS1 (142055102), ACSS2 (142063990).
  (2R)-3-Sulfolactate <=> 3-Sulfopyruvate. (2R)-3-Sulfolactate + NAD+ <=> 3-Sulfopyruvate + NADH + H+ (R07136, EC 1.1.1.37). Catalysed by malate dehydrogenase: MDH1; malate dehydrogenase: MDH2.
  3-Oxopropanoate <=> Acetyl-CoA. 3-Oxopropanoate + CoA + NAD+ <=> Acetyl-CoA + CO2 + NADH + H+ (R00705, EC 1.2.1.18, 1.2.1.27). Catalysed by malonate-semialdehyde dehydrogenase (acetylating) / methylmalonate-semialdehyde dehydrogenase: ALDH6A1 (142061869).
  3-Oxopropanoate <=> Acetyl-CoA. 3-Oxopropanoate + CoA + NADP+ <=> Acetyl-CoA + CO2 + NADPH + H+ (R00706, EC 1.2.1.18). Catalysed by malonate-semialdehyde dehydrogenase (acetylating) / methylmalonate-semialdehyde dehydrogenase: ALDH6A1.
  Glycerone <=> Glycerone phosphate. ATP + Glycerone <=> ADP + Glycerone phosphate (R01011, EC 2.7.1.29). Catalysed by triose/dihydroxyacetone kinase / FAD-AMP lyase (cyclizing): TKFC (142058045).
  D-Fructose 6-phosphate <=> D-Fructose 1,6-bisphosphate. ATP + D-Fructose 6-phosphate <=> ADP + D-Fructose 1,6-bisphosphate (R00756, EC 2.7.1.11). Catalysed by 6-phosphofructokinase 1: PFKM (142048687), PFKP (142052410), PFKL (142060026).
  Acetaldehyde <=> Acetate. Acetaldehyde + NAD+ + H2O <=> Acetate + NADH + H+ (R00710, EC 1.2.1.3). Catalysed by aldehyde dehydrogenase (NAD+): ALDH2 (142064650), ALDH3A2 (142066062); aldehyde dehydrogenase family 9 member A1: ALDH9A1 (142058930); aldehyde dehydrogenase family 7 member A1: ALDH7A1 (142050769).
  Acetaldehyde <=> Acetate. Acetaldehyde + NADP+ + H2O <=> Acetate + NADPH + H+ (R00711, EC 1.2.1.5). Catalysed by aldehyde dehydrogenase (NAD(P)+): 142058046, 142058050.
  Ethylene oxide <=> Ethylene glycol. Ethylene oxide + H2O <=> Ethylene glycol (R05842, EC 3.3.2.10). Catalysed by soluble epoxide hydrolase / lipid-phosphate phosphatase: EPHX2 (142054191).
  Glycolate <=> Glyoxylate. Glycolate + NADP+ <=> Glyoxylate + NADPH + H+ (R00465, EC 1.1.1.79). Catalysed by glyoxylate/hydroxypyruvate reductase: GRHPR.
  Glycolate <=> Glyoxylate. Glycolate + Oxygen <=> Glyoxylate + Hydrogen peroxide (R00475, EC 1.1.3.15). Catalysed by (S)-2-hydroxy-acid oxidase: HAO1 (142054950), HAO2 (142063931).
  Succinate <=> Succinyl-CoA. ITP + Succinate + CoA <=> IDP + Orthophosphate + Succinyl-CoA (R00727, EC 6.2.1.4). Catalysed by succinyl-CoA synthetase alpha subunit: SUCLG1 (142056770); succinyl-CoA synthetase beta subunit: SUCLA2 (142054420), SUCLG2 (142058486).
  Fumarate + Acetoacetate <=> 4-Fumarylacetoacetate. Acetoacetate + Fumarate <=> 4-Fumarylacetoacetate + H2O (R01364, EC 3.7.1.2). Catalysed by fumarylacetoacetase: FAH (142060395).
  Pyruvate <=> Phosphoenolpyruvate. ATP + Pyruvate <=> ADP + Phosphoenolpyruvate (R00200, EC 2.7.1.40). Catalysed by pyruvate kinase: PKM (142060124).
  Pyruvate <=> Acetyl-CoA. Pyruvate + CoA + NAD+ <=> Acetyl-CoA + CO2 + NADH + H+ (R00209, EC 1.2.1.104). Catalysed by pyruvate dehydrogenase E1 component subunit alpha: PDHA1 (142058779); pyruvate dehydrogenase E1 component subunit beta: PDHB (142058513); dihydrolipoyl dehydrogenase: DLD (142051809); pyruvate dehydrogenase E2 component (dihydrolipoyllysine-residue acetyltransferase): DLAT (142067581).
  Succinate semialdehyde <=> Succinate. Succinate semialdehyde + NAD+ + H2O <=> Succinate + NADH + H+ (R00713, EC 1.2.1.24). Catalysed by succinate-semialdehyde dehydrogenase: ALDH5A1 (142052962).
  Oxaloacetate <=> Phosphoenolpyruvate. GTP + Oxaloacetate <=> GDP + Phosphoenolpyruvate + CO2 (R00431, EC 4.1.1.32). Catalysed by phosphoenolpyruvate carboxykinase (GTP): PCK1 (142064113).
  Oxaloacetate <=> Phosphoenolpyruvate. ITP + Oxaloacetate <=> IDP + Phosphoenolpyruvate + CO2 (R00726, EC 4.1.1.32). Catalysed by phosphoenolpyruvate carboxykinase (GTP): PCK1.
  L-Glutamate <=> 2-Oxoglutarate. L-Glutamate + NAD+ + H2O <=> 2-Oxoglutarate + Ammonia + NADH + H+ (R00243, EC 1.4.1.3). Catalysed by glutamate dehydrogenase (NAD(P)+): GLUD1.
  2-Oxoglutarate <=> Succinyl-CoA. 2-Oxoglutarate + CoA + NAD+ <=> Succinyl-CoA + CO2 + NADH + H+ (R08549, EC 1.2.1.105). Catalysed by 2-oxoglutarate dehydrogenase E1 component: OGDH (142048072), OGDHL (142064519); dihydrolipoyl dehydrogenase: DLD; 2-oxoglutarate dehydrogenase E2 component (dihydrolipoamide succinyltransferase): DLST (142061887).
  L-Glutamate <=> 4-Aminobutanoate. L-Glutamate <=> 4-Aminobutanoate + CO2 (R00261, EC 4.1.1.15). Catalysed by glutamate decarboxylase: GAD2 (142052469), GAD1 (142057436).
  4-Aminobutanoate <=> Succinate semialdehyde. 4-Aminobutanoate + 2-Oxoglutarate <=> Succinate semialdehyde + L-Glutamate (R01648, EC 2.6.1.19). Catalysed by 4-aminobutyrate aminotransferase / (S)-3-amino-2-methylpropionate transaminase: ABAT (142062651).
  L-Glutamate <=> L-Glutamyl-tRNA(Glu). tRNA(Glu) + L-Glutamate + ATP <=> L-Glutamyl-tRNA(Glu) + Diphosphate + AMP (R05578, EC 6.1.1.17). Catalysed by glutamyl-tRNA synthetase: EARS2 (142062336); bifunctional glutamyl/prolyl-tRNA synthetase: EPRS1 (142055218).
  5-Aminolevulinate <=> Porphobilinogen. 2 5-Aminolevulinate <=> Porphobilinogen + 2 H2O (R00036, EC 4.2.1.24). Catalysed by porphobilinogen synthase: ALAD (142065790).
  Porphobilinogen <=> Hydroxymethylbilane. 4 Porphobilinogen + H2O <=> Hydroxymethylbilane + 4 Ammonia (R00084, EC 2.5.1.61). Catalysed by hydroxymethylbilane synthase: HMBS (142067655).
  Hydroxymethylbilane <=> Uroporphyrinogen III. Hydroxymethylbilane <=> Uroporphyrinogen III + H2O (R03165, EC 4.2.1.75). Catalysed by uroporphyrinogen-III synthase: UROS (142063677).
  Isocitrate <=> 2-Oxoglutarate. Isocitrate + NAD+ <=> 2-Oxoglutarate + CO2 + NADH + H+ (R00709, EC 1.1.1.41). Catalysed by isocitrate dehydrogenase (NAD+): IDH3G (142049204), IDH3B (142056829), IDH3A (142060209).
  D-Ribose 5-phosphate <=> 5-Phospho-alpha-D-ribose 1-diphosphate. ATP + D-Ribose 5-phosphate <=> AMP + 5-Phospho-alpha-D-ribose 1-diphosphate (R01049, EC 2.7.6.1). Catalysed by ribose-phosphate pyrophosphokinase: PRPS2 (142058383), 142063343.
  L-Pipecolate <=> (S)-2,3,4,5-Tetrahydropyridine-2-carboxylate. L-Pipecolate + Oxygen <=> (S)-2,3,4,5-Tetrahydropyridine-2-carboxylate + Hydrogen peroxide (R02204, EC 1.5.3.7). Catalysed by sarcosine oxidase / L-pipecolate oxidase: PIPOX (142066259).
  L-2-Aminoadipate 6-semialdehyde <=> L-2-Aminoadipate. L-2-Aminoadipate 6-semialdehyde + NAD+ + H2O <=> L-2-Aminoadipate + NADH + H+ (R03102, EC 1.2.1.31). Catalysed by aldehyde dehydrogenase family 7 member A1: ALDH7A1.
  L-2-Aminoadipate 6-semialdehyde <=> L-2-Aminoadipate. L-2-Aminoadipate 6-semialdehyde + NADP+ + H2O <=> L-2-Aminoadipate + NADPH + H+ (R03103, EC 1.2.1.31). Catalysed by aldehyde dehydrogenase family 7 member A1: ALDH7A1.
  L-Serine <=> 5,10-Methylenetetrahydromethanopterin. L-Serine + 5,6,7,8-Tetrahydromethanopterin <=> 5,10-Methylenetetrahydromethanopterin + Glycine + H2O (R09099, EC 2.1.2.1). Catalysed by glycine hydroxymethyltransferase: SHMT2, SHMT1.
  2-Phospho-D-glycerate <=> 3-Phospho-D-glycerate (R01518, EC 5.4.2.11). Catalysed by 2,3-bisphosphoglycerate-dependent phosphoglycerate mutase: PGAM1 (142063785); bisphosphoglycerate/phosphoglycerate mutase: BPGM (142066998).
  alpha-D-Glucose 6-phosphate <=> beta-D-Fructose 6-phosphate (R02740, EC 5.3.1.9). Catalysed by glucose-6-phosphate isomerase: GPI.
  Homogentisate <=> 4-Maleylacetoacetate. Homogentisate + Oxygen <=> 4-Maleylacetoacetate (R02519, EC 1.13.11.5). Catalysed by homogentisate 1,2-dioxygenase: HGD (142063475).
  4-Maleylacetoacetate <=> 4-Fumarylacetoacetate (R03181, EC 5.2.1.2). Catalysed by maleylacetoacetate isomerase: GSTZ1 (142061921).
  3-Fumarylpyruvate <=> Fumarate + Pyruvate. 3-Fumarylpyruvate + H2O <=> Fumarate + Pyruvate (R01085, EC 3.7.1.5). Catalysed by acylpyruvate hydrolase: FAHD1 (142062384).
  Gentisate aldehyde <=> 2,5-Dihydroxybenzoate. 2,5-Dihydroxybenzoate + Hydrogen peroxide <=> Gentisate aldehyde + Oxygen + H2O (R02657, EC 1.2.3.1). Catalysed by aldehyde oxidase: AOX1 (142057563).
  S-(Hydroxymethyl)glutathione <=> S-Formylglutathione. S-(Hydroxymethyl)glutathione + NAD+ <=> S-Formylglutathione + NADH + H+ (R06983, EC 1.1.1.284). Catalysed by S-(hydroxymethyl)glutathione dehydrogenase / alcohol dehydrogenase: 142056282.
  S-Formylglutathione <=> Formate. S-Formylglutathione + H2O <=> Formate + Glutathione (R00527, EC 3.1.2.12). Catalysed by S-formylglutathione hydrolase: ESD (142054454).
  5-Methyltetrahydrofolate <=> 5,10-Methylenetetrahydrofolate. 5-Methyltetrahydrofolate + NADP+ <=> 5,10-Methylenetetrahydrofolate + NADPH + H+ (R01224, EC 1.5.1.53). Catalysed by methylenetetrahydrofolate reductase (NADPH): MTHFR (142066533).
  D-Gluconic acid <=> 6-Phospho-D-gluconate. ATP + D-Gluconic acid <=> ADP + 6-Phospho-D-gluconate (R01737, EC 2.7.1.12). Catalysed by gluconokinase: IDNK (142050180).
  Xanthine <=> Urate. Xanthine + NAD+ + H2O <=> Urate + NADH + H+ (R02103, EC 1.17.1.4). Catalysed by xanthine dehydrogenase/oxidase: XDH (142055154).
  Urate <=> 5-Hydroxyisourate. Urate + Oxygen + H2O <=> 5-Hydroxyisourate + Hydrogen peroxide (R02106, EC 1.7.3.3). Catalysed by urate oxidase: 142058396.
  5-Hydroxyisourate <=> 5-Hydroxy-2-oxo-4-ureido-2,5-dihydro-1H-imidazole-5-carboxylate. 5-Hydroxyisourate + H2O <=> 5-Hydroxy-2-oxo-4-ureido-2,5-dihydro-1H-imidazole-5-carboxylate (R06601, EC 3.5.2.17). Catalysed by 5-hydroxyisourate hydrolase: 142060842.
  Ammonia <=> L-Glutamine. ATP + L-Glutamate + Ammonia <=> ADP + Orthophosphate + L-Glutamine (R00253, EC 6.3.1.2). Catalysed by glutamine synthetase: GLUL (142058919), 142065611.
  1,3,7-Trimethyluric acid <=> 3,6,8-Trimethylallantoin. 1,3,7-Trimethyluric acid + Oxygen + 2 H2O <=> 3,6,8-Trimethylallantoin + CO2 + Hydrogen peroxide (R07981, EC 1.7.3.3). Catalysed by urate oxidase: 142058396.
  3'-Phosphoadenylyl sulfate <=> Adenylyl sulfate. 3'-Phosphoadenylyl sulfate + H2O <=> Adenylyl sulfate + Orthophosphate (R00508, EC 3.1.3.7). Catalysed by 3'(2'), 5'-bisphosphate nucleotidase: BPNT1 (142055217); Golgi-resident PAP phosphatase: BPNT2 (142053425).
  Sulfite <=> Sulfate. Sulfite + Oxygen + H2O <=> Sulfate + Hydrogen peroxide (R00533, EC 1.8.3.1). Catalysed by sulfite oxidase: SUOX (142048654).
  Hydrogen sulfide <=> S-Sulfanylglutathione. Hydrogen sulfide + Glutathione + Quinone <=> S-Sulfanylglutathione + Hydroquinone (R11929, EC 1.8.5.8). Catalysed by eukaryotic sulfide quinone oxidoreductase: SQOR (142060343).
  Thiosulfate <=> Sulfite. Thiosulfate + Cyanide ion <=> Sulfite + Thiocyanate (R01931, EC 2.8.1.1). Catalysed by thiosulfate/3-mercaptopyruvate sulfurtransferase: MPST (142049025), TST (142049035).
  Carbamoyl phosphate <=> Ammonia + CO2. 2 ATP + Ammonia + CO2 + H2O <=> 2 ADP + Orthophosphate + Carbamoyl phosphate (R00149, EC 6.3.4.16). Catalysed by carbamoyl-phosphate synthase (ammonia): CPS1 (142057646).
  D-Glucose 1-phosphate <=> UDP-glucose. UTP + D-Glucose 1-phosphate <=> Diphosphate + UDP-glucose (R00289, EC 2.7.7.9). Catalysed by UTP--glucose-1-phosphate uridylyltransferase: UGP2 (142055018).
  UDP-glucose <=> UDP-glucuronate. UDP-glucose + H2O + 2 NAD+ <=> UDP-glucuronate + 2 NADH + 2 H+ (R00286, EC 1.1.1.22). Catalysed by UDPglucose 6-dehydrogenase: UGDH (142056575).
  O-Phospho-L-serine <=> L-Serine. O-Phospho-L-serine + H2O <=> L-Serine + Orthophosphate (R00582, EC 3.1.3.3). Catalysed by phosphoserine phosphatase: PSPH (142066082).
  Ethanol <=> Acetaldehyde. Ethanol + NADP+ <=> Acetaldehyde + NADPH + H+ (R00746, EC 1.1.1.2). Catalysed by alcohol dehydrogenase (NADP+): AKR1A1 (142059215).
  Ethanol <=> Acetaldehyde. Ethanol + NAD+ <=> Acetaldehyde + NADH + H+ (R00754, EC 1.1.1.1). Catalysed by S-(hydroxymethyl)glutathione dehydrogenase / alcohol dehydrogenase: 142056282.
  D-Fructose <=> D-Fructose 1-phosphate. ATP + D-Fructose <=> ADP + D-Fructose 1-phosphate (R00866, EC 2.7.1.3). Catalysed by ketohexokinase: KHK (142054208).
  D-Fructose 1-phosphate <=> Glycerone phosphate. D-Fructose 1-phosphate <=> Glycerone phosphate + D-Glyceraldehyde (R02568, EC 4.1.2.13). Catalysed by fructose-bisphosphate aldolase, class I: ALDOC.
  alpha-D-Glucose <=> beta-D-Glucose (R01602, EC 5.1.3.3). Catalysed by aldose 1-epimerase: GALM (142055052).
  D-Glucono-1,5-lactone <=> D-Gluconic acid. D-Glucono-1,5-lactone + H2O <=> D-Gluconic acid (R01519, EC 3.1.1.17). Catalysed by gluconolactonase: 142052109, RGN (142057657).
  beta-D-Glucose <=> beta-D-Glucose 6-phosphate. ATP + beta-D-Glucose <=> ADP + beta-D-Glucose 6-phosphate (R01600, EC 2.7.1.1, 2.7.1.2). Catalysed by hexokinase: 142064593; glucokinase: GCK (142068164).
  beta-D-Glucose <=> beta-D-Glucose 6-phosphate. beta-D-Glucose + ADP <=> beta-D-Glucose 6-phosphate + AMP (R09086, EC 2.7.1.147). Catalysed by ADP-dependent glucokinase: ADPGK (142060133).
  alpha-D-Glucose <=> alpha-D-Glucose 6-phosphate. ATP + alpha-D-Glucose <=> ADP + alpha-D-Glucose 6-phosphate (R01786, EC 2.7.1.1, 2.7.1.2). Catalysed by hexokinase: 142064593; glucokinase: GCK.
  alpha-D-Glucose <=> alpha-D-Glucose 6-phosphate. alpha-D-Glucose + ADP <=> alpha-D-Glucose 6-phosphate + AMP (R09085, EC 2.7.1.147). Catalysed by ADP-dependent glucokinase: ADPGK.
  D-Glucose 1-phosphate <=> alpha-D-Glucose 6-phosphate (R00959, EC 5.4.2.2). Catalysed by phosphoglucomutase: PGM1 (142059082); phosphoglucomutase / phosphopentomutase: PGM2 (142056591).
  Butanoyl-CoA <=> Crotonoyl-CoA. Butanoyl-CoA + FAD <=> FADH2 + Crotonoyl-CoA (R01175, EC 1.3.8.1). Catalysed by butyryl-CoA dehydrogenase: ACADS (142064926).
  Benzoyl phosphate <=> Benzoate. Benzoyl phosphate + H2O <=> Benzoate + Orthophosphate (R01421, EC 3.6.1.7). Catalysed by acylphosphatase: ACYP2 (142054907), ACYP1 (142061894).
  Pyridoxal <=> 4-Pyridoxate. Pyridoxal + Oxygen + H2O <=> 4-Pyridoxate + Hydrogen peroxide (R01709, EC 1.2.3.1). Catalysed by aldehyde oxidase: AOX1.
  Pyridoxamine <=> Pyridoxal. Pyridoxamine + H2O + Oxygen <=> Pyridoxal + Ammonia + Hydrogen peroxide (R01710, EC 1.4.3.5). Catalysed by pyridoxamine 5'-phosphate oxidase: PNPO (142067811).
  Pyridoxine <=> Pyridoxal. Pyridoxine + Oxygen <=> Pyridoxal + Hydrogen peroxide (R01711, EC 1.4.3.5). Catalysed by pyridoxamine 5'-phosphate oxidase: PNPO.
  L-Threonine <=> Glycine. L-Threonine <=> Glycine + Acetaldehyde (R00751, EC 4.1.2.48). Catalysed by threonine aldolase: 142065214.
  (S)-Lactate <=> Pyruvate. (S)-Lactate + NAD+ <=> Pyruvate + NADH + H+ (R00703, EC 1.1.1.27). Catalysed by L-lactate dehydrogenase: 142057836, LDHB (142066467).
  epsilon-Caprolactone <=> 6-Hydroxyhexanoic acid. epsilon-Caprolactone + H2O <=> 6-Hydroxyhexanoic acid (R03751, EC 3.1.1.17). Catalysed by gluconolactonase: 142052109, RGN.
  6-Hydroxyhexanoic acid <=> Adipate semialdehyde. 6-Hydroxyhexanoic acid + NADP+ <=> Adipate semialdehyde + NADPH + H+ (R05231, EC 1.1.1.2). Catalysed by alcohol dehydrogenase (NADP+): AKR1A1.
  3-Hydroxy-3-(4-methylpent-3-en-1-yl)glutaryl-CoA <=> 7-Methyl-3-oxo-6-octenoyl-CoA. 3-Hydroxy-3-(4-methylpent-3-en-1-yl)glutaryl-CoA <=> 7-Methyl-3-oxo-6-octenoyl-CoA + Acetate (R08090, EC 4.1.3.4). Catalysed by hydroxymethylglutaryl-CoA lyase: HMGCLL1 (142054438), HMGCL (142066862).
  3-Hydroxy-5-methylhex-4-enoyl-CoA <=> 5-Methyl-3-oxo-4-hexenoyl-CoA. 3-Hydroxy-5-methylhex-4-enoyl-CoA + NAD+ <=> 5-Methyl-3-oxo-4-hexenoyl-CoA + NADH + H+ (R08094, EC 1.1.1.35). Catalysed by 3-hydroxyacyl-CoA dehydrogenase: HADH.
  O-Phospho-L-serine <=> 3-Phosphonooxypyruvate. O-Phospho-L-serine + 2-Oxoglutarate <=> 3-Phosphonooxypyruvate + L-Glutamate (R04173, EC 2.6.1.52). Catalysed by phosphoserine aminotransferase: PSAT1 (142050562).
  Chloroacetaldehyde <=> Chloroacetic acid. Chloroacetaldehyde + NAD+ + H2O <=> Chloroacetic acid + NADH + H+ (R05286, EC 1.2.1.3). Catalysed by aldehyde dehydrogenase (NAD+): ALDH2, ALDH3A2.
  trans-3-Chloro-2-propene-1-ol <=> trans-3-Chloroallyl aldehyde. trans-3-Chloro-2-propene-1-ol + NAD+ <=> trans-3-Chloroallyl aldehyde + NADH + H+ (R05233, EC 1.1.1.1). Catalysed by S-(hydroxymethyl)glutathione dehydrogenase / alcohol dehydrogenase: 142056282.
  trans-3-Chloroallyl aldehyde <=> trans-3-Chloroacrylic acid. trans-3-Chloroallyl aldehyde + H2O <=> trans-3-Chloroacrylic acid + 2 H+ (R05237, EC 1.2.1.3). Catalysed by aldehyde dehydrogenase (NAD+): ALDH2, ALDH3A2.
  cis-3-Chloro-2-propene-1-ol <=> cis-3-Chloroallyl aldehyde. cis-3-Chloro-2-propene-1-ol + NAD+ <=> cis-3-Chloroallyl aldehyde + NADH + H+ (R05234, EC 1.1.1.1). Catalysed by S-(hydroxymethyl)glutathione dehydrogenase / alcohol dehydrogenase: 142056282.
  cis-3-Chloroallyl aldehyde <=> cis-3-Chloroacrylic acid. cis-3-Chloroallyl aldehyde + H2O <=> cis-3-Chloroacrylic acid + 2 H+ (R05238, EC 1.2.1.3). Catalysed by aldehyde dehydrogenase (NAD+): ALDH2, ALDH3A2.
  Phenylacetaldehyde <=> Phenylacetic acid. Phenylacetaldehyde + NAD+ + H2O <=> Phenylacetic acid + NADH + H+ (R02536, EC 1.2.1.5). Catalysed by aldehyde dehydrogenase (NAD(P)+): 142058046, 142058050.
  Phenylacetaldehyde <=> Phenylacetic acid. Phenylacetaldehyde + NADP+ + H2O <=> Phenylacetic acid + NADPH + H+ (R02537, EC 1.2.1.5). Catalysed by aldehyde dehydrogenase (NAD(P)+): 142058046, 142058050.
  1-Hydroxymethylnaphthalene <=> 1-Naphthaldehyde. 1-Hydroxymethylnaphthalene + NAD+ <=> 1-Naphthaldehyde + NADH + H+ (R06917, EC 1.1.1.1). Catalysed by S-(hydroxymethyl)glutathione dehydrogenase / alcohol dehydrogenase: 142056282.
  (2-Naphthyl)methanol <=> 2-Naphthaldehyde. (2-Naphthyl)methanol + NAD+ <=> 2-Naphthaldehyde + NADH + H+ (R06927, EC 1.1.1.1). Catalysed by S-(hydroxymethyl)glutathione dehydrogenase / alcohol dehydrogenase: 142056282.

## Other genes on the map
  AMACR (142050028): alpha-methylacyl-CoA racemase [K01796; EC 5.1.99.4]

## Modules complete in this genome
  Pentose phosphate pathway, oxidative phase, glucose-6P => ribulose-5P (M00006)
  Pentose phosphate pathway, non-oxidative phase, fructose-6P => ribose-5P (M00007)
